One subsystem of Model Exported from COBRA Toolbox (emilpaulitz/PCM), a genome-scale metabolic model of an organism or community that the file does not name: 6 reactions and 9 genes.

- H2O, water + Starch, X+5 glucose units -> Maltose + Starch, X+3 glucose units in the chloroplast. amylase (EC 3.2.1.1, 3.2.1.2), encoded by (ATAre_1_1G61370 and ATAre_1_3G32960) or (ATAre_1_1G61370 and ATAre_1_4G10630) or (ATAre_1_1G61370 and At2g32290) or (ATAre_1_1G61370 and At4g15210) or (ATAre_1_1G61370 and At4g17090) or (ATAre_1_1G61370 and At5g18670).
- Maltose + Starch, X+1 glucose units -> Glucose + Starch, X+2 glucose units in the chloroplast. disproportionating enzyme (EC 2.4.1.25), encoded by ATAre_1_5G62550.
- Maltose + Starch, X+2 glucose units -> Glucose + Starch, X+3 glucose units in the chloroplast. disproportionating enzyme (EC 2.4.1.25), encoded by ATAre_1_5G62550.
- H2O, water + Starch, X+3 glucose units -> Maltose + Starch, X+1 glucose units in the chloroplast. amylase (EC 3.2.1.1, 3.2.1.2), encoded by (ATAre_1_1G61370 and ATAre_1_3G32960) or (ATAre_1_1G61370 and ATAre_1_4G10630) or (ATAre_1_1G61370 and At2g32290) or (ATAre_1_1G61370 and At4g15210) or (ATAre_1_1G61370 and At4g17090) or (ATAre_1_1G61370 and At5g18670).
- 2 Starch, X+3 glucose units -> Glucose + Starch, X+5 glucose units in the chloroplast. disproportionating enzyme (EC 2.4.1.25), encoded by ATAre_1_5G62550.
- Orthophosphate + Starch, X+2 glucose units -> Glucose 1-phosphate + Starch, X+1 glucose units in the chloroplast. (starch) phosphorylase (EC 3.2.1.1, 2.4.1.1), encoded by ATAre_1_1G61370 and At3g46970.

Subsystem: starch degradation